Bile acid metabolism in Escherichia coli O104 H4 str Ec11 9990
Subsystem of AGORA2 Escherichia coli O104 H4 str Ec11 9990, a genome-scale metabolic model of Escherichia coli O104 H4 str Ec11 9990, version 2.01. It holds 6 reactions and 1 gene.

reaction | equation | compartment | EC | gene rule | PMID
7AHSDH: 7-alpha-hydroxysteroid dehydrogenase | Cholate + Nicotinamide adenine dinucleotide <-> 3alpha,12alpha-Dihydroxy-7-oxo-5beta-cholanate + proton + Nicotinamide adenine dinucleotide - reduced | cytosol | - | - | -
7AHSDHepp: 7-alpha hydroxysteroid dehydrogenase, NAD+ dependent, cholate specific, periplasmatic | Cholate [periplasm] + Nicotinamide adenine dinucleotide [cytosol] <-> 3alpha,12alpha-Dihydroxy-7-oxo-5beta-cholanate [periplasm] + proton [cytosol] + Nicotinamide adenine dinucleotide - reduced [cytosol] | several | - | - | -
CDCA7aHSDHepp: 7-alpha hydroxysteroid dehydrogenase, NAD+ dependent, chenodeoxycholate specific, periplasmatic | chenodeoxycholate [periplasm] + Nicotinamide adenine dinucleotide [cytosol] <-> 7-Dehydrochenodeoxycholate [periplasm] + proton [cytosol] + Nicotinamide adenine dinucleotide - reduced [cytosol] | several | - | - | -
GDCABSHepp: Glycodeoxycholate hydrolysis by bile salt hydrolase (EC 3.5.1.24), periplasmatic | Glycodeoxycholic Acid + Water -> deoxycholic acid + Glycine + proton | periplasm | - | - | -
HC01459OR: rxn03289 | 3alpha,7alpha,12alpha,24-Tetrahydroxy-5beta-cholestanoyl-CoA + Nicotinamide adenine dinucleotide <-> 3alpha,7alpha,12alpha-trihydroxy-24-oxo-5beta-cholestan-26-oyl-CoA(4-) + proton + Nicotinamide adenine dinucleotide - reduced | cytosol | - | AK816_RS16510 | -
TDCABSHepp: Taurodeoxycholate hydrolysis by bile salt hydrolase (EC 3.5.1.24), periplasmatic | Water + Taurodeoxycholic acid -> deoxycholic acid + Taurine | periplasm | - | - | -